Cardiolipin Biosynthesis CL(12:0/13:0/14:0/a-21:0) (SMP0189499)

Organism: Homo sapiens
Category: Metabolite Pathway / Metabolic

Description
Cardiolipin (CL) is an important component of the inner mitochondrial membrane where it constitutes about 20% of the total lipid composition. It is essential for the optimal function of numerous enzymes that are involved in mitochondrial energy metabolism (Wikipedia). Cardiolipin biosynthesis occurs mainly in the mitochondria, but there also exists an alternative synthesis route for CDP-diacylglycerol that takes place in the endoplasmic reticulum. This second route may supplement this pathway. All membrane-localized enzymes are coloured dark green in the image. First, dihydroxyacetone phosphate (or glycerone phosphate) from glycolysis is used by the cytosolic enzyme glycerol-3-phosphate dehydrogenase [NAD(+)] to synthesize sn-glycerol 3-phosphate. Second, the mitochondrial outer membrane enzyme glycerol-3-phosphate acyltransferase esterifies an acyl-group to the sn-1 position of sn-glycerol 3-phosphate to form 1-acyl-sn-glycerol 3-phosphate (lysophosphatidic acid or LPA). Third, the enzyme 1-acyl-sn-glycerol-3-phosphate acyltransferase converts LPA into phosphatidic acid (PA or 1,2-diacyl-sn-glycerol 3-phosphate) by esterifying an acyl-group to the sn-2 position of the glycerol backbone. PA is then transferred to the inner mitochondrial membrane to continue cardiolipin synthesis. Fourth, magnesium-dependent phosphatidate cytidylyltransferase catalyzes the conversion of PA into CDP-diacylglycerol. Fifth, CDP-diacylglycerol--glycerol-3-phosphate 3-phosphatidyltransferase synthesizes phosphatidylglycerophosphate (PGP). Sixth, phosphatidylglycerophosphatase and protein-tyrosine phosphatase dephosphorylates PGP to form phosphatidylglycerol (PG). Last, cardiolipin synthase catalyzes the synthesis of cardiolipin by transferring a phosphatidyl group from a second CDP-diacylglycerol to PG. It requires a divalent metal cation cofactor.

Reactions among these elements
1. Dihydroxyacetone phosphate + NADH => Glycerol 3-phosphate + NAD; catalysed by Glycerol-3-phosphate dehydrogenase [NAD(+)], cytoplasmic (GPD1)
2. Lauroyl-CoA + Glycerol 3-phosphate => Coenzyme A + LysoPA(12:0/0:0); catalysed by Glycerol-3-phosphate acyltransferase (GPAM), glycerol-3-phosphate acyltransferase

Proteins
Glycerol-3-phosphate dehydrogenase [NAD(+)], cytoplasmic (GPD1, P21695); 1-Acyl-sn-glycerol-3-phosphate acyltransferase epsilon (AGPAT5, Q9NUQ2); Phosphatidate cytidylyltransferase 2 (CDS2, O95674); CDP-diacylglycerol--glycerol-3-phosphate 3-phosphatidyltransferase, mitochondrial (PGS1, Q32NB8); Phosphatidylglycerophosphatase and protein-tyrosine phosphatase 1 (PTPMT1, Q8WUK0); Cardiolipin synthase (CRLS1, Q9UJA2); Glycerol-3-phosphate acyltransferase

Genes in the diagram
GPAM

Metabolites
Coenzyme A; Cytidine monophosphate; Cytidine triphosphate; Dihydroxyacetone phosphate; Glycerol 3-phosphate; Hydrogen Ion; Lauroyl-CoA; LysoPA(12:0/0:0); NAD; NADH; PG(16:0/16:0); Phosphate; Pyrophosphate; Tridecanoyl-CoA; Water

References
PMID 16678169, PMID 21173190, PMID 22409430, PMID 18238778, PMID 24549054, PMID 7772607, PMID 14702039, PMID 17974005